EMBL GEMs Bacillus testis SIT10: Transport, extracellular
Organism: Bacillus testis SIT10
49 reactions and 44 genes.
The model file names no subsystems; reactions are grouped by the subsystem or pathway that their identifiers have in BiGG, VMH, KEGG or MetaCyc, so a group may be only a fragment of its pathway.

1. 4 aminobutyrate reversible transport in via proton symport (ABUTt2r)
   4-Aminobutanoate [extracellular space] + H+ [extracellular space] <=> 4-Aminobutanoate [cytosol] + H+ [cytosol]
   Genes: WP_050616443.1

2. Acetoacetate transport via proton symport (ACACt2)
   Acetoacetate [extracellular space] + H+ [extracellular space] <=> Acetoacetate [cytosol] + H+ [cytosol]
   Genes: WP_050615510.1

3. Acetaldehyde reversible transport (ACALDt)
   Acetaldehyde [extracellular space] <=> Acetaldehyde [cytosol]
   Genes: none (spontaneous)

4. L alanine reversible transport via proton symport (ALAt2r)
   L-Alanine [extracellular space] + H+ [extracellular space] <=> L-Alanine [cytosol] + H+ [cytosol]
   Genes: WP_050614913.1 or WP_050616735.1

5. D arabinose reversible transport (ARAB_Dt)
   D Arabinose [extracellular space] <=> D Arabinose [cytosol]

6. L arganine reversible transport via proton symport (ARGt2r)
   L-Arginine [extracellular space] + H+ [extracellular space] => L-Arginine [cytosol] + H+ [cytosol]
   Genes: WP_050614192.1 or WP_050614566.1 or WP_050615091.1 or WP_050616443.1

7. Aspartate transport via proton symport (2 H) (ASPt2_2)
   L-Aspartate [extracellular space] + 2 H+ [extracellular space] => L-Aspartate [cytosol] + 2 H+ [cytosol]
   Genes: WP_050615574.1

8. Butyrate transport via proton symport, reversible (BUTt2r)
   Butyrate (n-C4:0) [extracellular space] + H+ [extracellular space] <=> Butyrate (n-C4:0) [cytosol] + H+ [cytosol]
   Genes: WP_050615510.1

9. Benzoate transport (diffusion) (BZt)
   Benzoate [extracellular space] <=> Benzoate [cytosol]
   Genes: none (spontaneous)

10. Lysine/Cadaverine antiporter (CADVt)
   1,5-Diaminopentane [cytosol] + H+ [extracellular space] + L-Lysine [extracellular space] => H+ [cytosol] + L-Lysine [cytosol] + 1,5-Diaminopentane [extracellular space]

11. CO2 transporter via diffusion (CO2t)
   CO2 [extracellular space] <=> CO2 [cytosol]
   Genes: none (spontaneous)

12. Cytidine transport in via sodium symport (CYTDt4)
   Cytidine [extracellular space] + Sodium [extracellular space] => Cytidine [cytosol] + Sodium [cytosol]
   Genes: WP_050616698.1

13. Deoxyadenosine transport in via proton symport (DADNt2)
   Deoxyadenosine [extracellular space] + H+ [extracellular space] => Deoxyadenosine [cytosol] + H+ [cytosol]
   Genes: WP_050616698.1

14. Deoxycytidine transport in via proton symport (DCYTt2)
   Deoxycytidine [extracellular space] + H+ [extracellular space] => Deoxycytidine [cytosol] + H+ [cytosol]
   Genes: WP_050613894.1 or WP_050614552.1 or WP_050616698.1

15. Deoxyribose transport via ABC system (DRIBabc)
   ATP [cytosol] + H2O [cytosol] + Deoxyribose [extracellular space] => ADP [cytosol] + H+ [cytosol] + Phosphate [cytosol] + Deoxyribose [cytosol]
   Genes: WP_050614476.1 and WP_050614477.1 and WP_050614478.1 and WP_050614479.1

16. Deoxyuridine transport in via proton symport (DURIt2)
   Deoxyuridine [extracellular space] + H+ [extracellular space] => Deoxyuridine [cytosol] + H+ [cytosol]
   Genes: WP_050616698.1

17. Ethanolamine transport via diffusion  extracellular (ETHAt)
   Ethanolamine [extracellular space] <=> Ethanolamine [cytosol]

18. Fumarate transport via proton symport (2 H) (FUMt2_2)
   Fumarate [extracellular space] + 2 H+ [extracellular space] => Fumarate [cytosol] + 2 H+ [cytosol]
   Genes: WP_050615574.1

19. Glycolate transport via proton symport, reversible (GLYCLTt2r)
   Glycolate [extracellular space] + H+ [extracellular space] <=> Glycolate [cytosol] + H+ [cytosol]
   Genes: WP_050615226.1

20. Glycerol transport via channel (GLYCt)
   Glycerol [cytosol] <=> Glycerol [extracellular space]
   Genes: WP_050614199.1

21. Glycine reversible transport via proton symport (GLYt2r)
   Glycine [extracellular space] + H+ [extracellular space] <=> Glycine [cytosol] + H+ [cytosol]
   Genes: WP_050613923.1 or WP_050616735.1

22. Guanine reversible transport via proton symport (GUAt2r)
   Guanine [extracellular space] + H+ [extracellular space] => Guanine [cytosol] + H+ [cytosol]
   Genes: WP_050613854.1 or WP_050616778.1

23. H2O transport via diffusion (H2Ot)
   H2O [extracellular space] <=> H2O [cytosol]
   Genes: none (spontaneous)

24. H2St
   Hydrogen sulfide [extracellular space] <=> Hydrogen sulfide [cytosol]
   Genes: none (spontaneous)

25. Hypoxanthine reversible transport via proton symport (HXANt2r)
   H+ [extracellular space] + Hypoxanthine [extracellular space] => H+ [cytosol] + Hypoxanthine [cytosol]
   Genes: WP_050613854.1 or WP_050616778.1

26. Potassium reversible transport  via proton symport (Kt2r)
   H+ [extracellular space] + Potassium [extracellular space] => H+ [cytosol] + Potassium [cytosol]
   Genes: WP_050614627.1 or (WP_050614560.1 and WP_050614627.1)

27. Lactose transport via proton symport (LCTSt)
   H+ [extracellular space] + Lactose [extracellular space] <=> H+ [cytosol] + Lactose [cytosol]
   Genes: WP_050613455.1

28. L lactate reversible transport via proton symport (L_LACt2r)
   H+ [extracellular space] + L-Lactate [extracellular space] <=> H+ [cytosol] + L-Lactate [cytosol]
   Genes: WP_050615226.1

29. L lysine reversible transport via proton symport (LYSt2r)
   H+ [extracellular space] + L-Lysine [extracellular space] => H+ [cytosol] + L-Lysine [cytosol]
   Genes: WP_050614874.1

30. Malate transport via proton symport (2 H) (MALt2_2)
   2 H+ [extracellular space] + L-Malate [extracellular space] => 2 H+ [cytosol] + L-Malate [cytosol]
   Genes: WP_050615574.1

31. Sodium proton antiporter  HNA is 11 (NAt3_1)
   Sodium [cytosol] + H+ [extracellular space] => H+ [cytosol] + Sodium [extracellular space]
   Genes: WP_050614555.1 or WP_050615067.1 or WP_050616224.1 or WP_050616225.1 or WP_050616226.1 or WP_050616227.1 or WP_050616228.1 or WP_050616229.1 or WP_050616230.1 or WP_050616277.1 or WP_050616349.1

32. Sodium proton antiporter (H:NA is 1.5) (NAt3_15)
   2 Sodium [cytosol] + 3 H+ [extracellular space] => 3 H+ [cytosol] + 2 Sodium [extracellular space]
   Genes: WP_050616349.1 or WP_050616474.1

33. Ammonia reversible transport (NH4t)
   Ammonium [extracellular space] <=> Ammonium [cytosol]
   Genes: WP_050615493.1 (can also be spontaneous)

34. NO transport (diffusion) (NOt)
   Nitric oxide [extracellular space] <=> Nitric oxide [cytosol]

35. O2 transport  diffusion (O2t)
   O2 [extracellular space] <=> O2 [cytosol]
   Genes: none (spontaneous)

36. Phosphate reversible transport via symport (PIt2r)
   H+ [extracellular space] + Phosphate [extracellular space] <=> H+ [cytosol] + Phosphate [cytosol]
   Genes: WP_050614107.1

37. Pantothenate reversible transport via proton symport (PNTOt2)
   H+ [extracellular space] + (R)-Pantothenate [extracellular space] <=> H+ [cytosol] + (R)-Pantothenate [cytosol]
   Genes: WP_050615641.1

38. Pantothenate sodium symporter (PNTOt4)
   Sodium [extracellular space] + (R)-Pantothenate [extracellular space] <=> Sodium [cytosol] + (R)-Pantothenate [cytosol]
   Genes: WP_050614463.1

39. L proline reversible transport via proton symport (PROt2r)
   H+ [extracellular space] + L-Proline [extracellular space] <=> H+ [cytosol] + L-Proline [cytosol]
   Genes: WP_050613984.1 or WP_050614096.1 or WP_050616443.1

40. Na+/Proline-L symporter (PROt4)
   Sodium [extracellular space] + L-Proline [extracellular space] => Sodium [cytosol] + L-Proline [cytosol]
   Genes: WP_050613984.1

41. Pyridoxine transport via diffusion (PYDXNtr)
   Pyridoxine [extracellular space] <=> Pyridoxine [cytosol]

42. SO4t4 2 (SO4t4_2)
   2 Sodium [extracellular space] + Sulfate [extracellular space] => 2 Sodium [cytosol] + Sulfate [cytosol]
   Genes: WP_050614612.1

43. Spermidine transport out via proton antiport (SPMDt3)
   Spermidine [cytosol] + H+ [extracellular space] => H+ [cytosol] + Spermidine [extracellular space]
   Genes: WP_050615725.1

44. Succinate transport via proton symport (2 H) (SUCCt2_2)
   2 H+ [extracellular space] + Succinate [extracellular space] => 2 H+ [cytosol] + Succinate [cytosol]
   Genes: WP_050615574.1

45. Succinate transport via proton symport (SUCCt2r)
   H+ [extracellular space] + Succinate [extracellular space] <=> H+ [cytosol] + Succinate [cytosol]
   Genes: WP_050615574.1

46. Thymidine transport in via sodium symport (THMDt4)
   Sodium [extracellular space] + Thymidine [extracellular space] => Sodium [cytosol] + Thymidine [cytosol]
   Genes: WP_050616698.1

47. Urea transport via facilitate diffusion (UREAt)
   Urea [extracellular space] <=> Urea [cytosol]

48. Uridine transport in via proton symport (URIt2)
   H+ [extracellular space] + Uridine [extracellular space] => H+ [cytosol] + Uridine [cytosol]
   Genes: WP_050613894.1 or WP_050614552.1 or WP_050616698.1

49. Uridine transport in via sodium symport (URIt4)
   Sodium [extracellular space] + Uridine [extracellular space] => Sodium [cytosol] + Uridine [cytosol]
   Genes: WP_050616698.1